# Nicotinate and nicotinamide metabolism - Achromobacter sp. E1
KEGG pathway achm00760
Organism: Achromobacter sp. E1 (Prokaryotes > Bacteria > Betaproteobacteria > Achromobacter)
Projected from a reference pathway through KEGG orthologs, so not all of it need apply to this organism.
Only part of this genome's gene assignments is listed here.
Class: Metabolism > Metabolism of cofactors and vitamins

NAD biosynthesis, aspartate => quinolinate => NAD (module M00115, partly present)
(1) L-Aspartate => Iminoaspartate. Reaction R00481 or R07410 or R07407.
(2) Iminoaspartate => Quinolinate. Reaction R04292.
(3) Quinolinate => Nicotinate D-ribonucleotide. Nicotinate D-ribonucleotide + Diphosphate + CO2 <=> Quinolinate + 5-Phospho-alpha-D-ribose 1-diphosphate (R03348, EC 2.4.2.19). Catalysed by nicotinate-nucleotide pyrophosphorylase (carboxylating): nadC (V6V88_02995).
(4) Nicotinate D-ribonucleotide <=> Deamino-NAD+. ATP + Nicotinate D-ribonucleotide <=> Diphosphate + Deamino-NAD+ (R03005, EC 2.7.7.18). Catalysed by nicotinate-nucleotide adenylyltransferase: nadD (V6V88_08515).
(5) Deamino-NAD+ => NAD+. ATP + Deamino-NAD+ + Ammonia <=> AMP + Diphosphate + NAD+ (R00189, EC 6.3.1.5). Catalysed by NAD+ synthase: nadE (V6V88_19010). Alternatively: ATP + Deamino-NAD+ + L-Glutamine + H2O <=> AMP + Diphosphate + NAD+ + L-Glutamate (R00257, EC 6.3.5.1). Catalysed by NAD+ synthase (glutamine-hydrolysing): V6V88_10740.

Further reactions
* 2-Formylglutarate => (S)-2-(Hydroxymethyl)glutarate. 2-Formylglutarate + NADH + H+ <=> (S)-2-(Hydroxymethyl)glutarate + NAD+ (R07985, EC 1.1.1.291). Catalysed by 2-hydroxymethylglutarate dehydrogenase: V6V88_14645.
* Nicotinate D-ribonucleotide <=> Nicotinate. Nicotinate D-ribonucleotide + Diphosphate + ADP + Orthophosphate <=> Nicotinate + 5-Phospho-alpha-D-ribose 1-diphosphate + ATP + H2O + H+ (R01724, EC 6.3.4.21). Catalysed by nicotinate phosphoribosyltransferase: pncB (V6V88_06165).
* Nicotinate D-ribonucleotide => Nicotinate D-ribonucleoside. Nicotinate D-ribonucleotide + H2O <=> Nicotinate D-ribonucleoside + Orthophosphate (R03346, EC 3.1.3.5). Catalysed by 5'-nucleotidase: V6V88_25130; 5'/3'-nucleotidase: surE (V6V88_12750).
* Deamino-NAD+ => Nicotinate D-ribonucleotide. Deamino-NAD+ + H2O <=> AMP + Nicotinate D-ribonucleotide (R03004, EC 3.6.1.22). Catalysed by NAD+ diphosphatase: nudC (V6V88_12910).
* NAD+ => Nicotinamide D-ribonucleotide. NAD+ + H2O <=> AMP + Nicotinamide D-ribonucleotide (R00103, EC 3.6.1.22). Catalysed by NAD+ diphosphatase: nudC.
* Nicotinamide D-ribonucleotide <=> NAD+. ATP + Nicotinamide D-ribonucleotide <=> Diphosphate + NAD+ (R00137, EC 2.7.7.18). Catalysed by nicotinate-nucleotide adenylyltransferase: nadD.
* Nicotinamide D-ribonucleotide <=> Nicotinamide. Nicotinamide D-ribonucleotide + Diphosphate <=> Nicotinamide + 5-Phospho-alpha-D-ribose 1-diphosphate (R01271, EC 2.4.2.12). Catalysed by nicotinamide phosphoribosyltransferase: V6V88_22065.
* Nicotinamide D-ribonucleotide => Nicotinamide-beta-riboside. Nicotinamide D-ribonucleotide + H2O <=> Nicotinamide-beta-riboside + Orthophosphate (R02323, EC 3.1.3.5). Catalysed by 5'-nucleotidase: V6V88_25130; 5'/3'-nucleotidase: surE.
